One subsystem of AGORA 1.03 Dysgonomonas gadei ATCC BAA-286, a genome-scale metabolic model of Dysgonomonas gadei ATCC BAA-286: 8 reactions and 7 genes.

1. 3, 4-Dihydroxyphenylethyleneglycol:NAD+ Oxidoreductase, EC 1.1.1.1
   3,4-Dihydroxymandelaldehyde + H+ + NADH <=> 3,4-Dihydroxyphenylethyleneglycol + NAD+  (cytosol)
   Genes: g.3127.peg.2854 or g.3127.peg.3726

2. 3-Hydroxy-L-Tyrosine Carboxy-Lyase, EC 4.1.1.28
   L-dopa + H+ => CO2 + dopaminium(1+)  (cytosol)
   Genes: g.3127.peg.3991

3. Arogenate dehydrogenase (NAD+)
   L-Arogenate + NAD+ <=> CO2 + NADH + L-tyrosine  (cytosol)
   Genes: 742766.3.peg.2137

4. L-Tyrosine Carboxy-Lyase, EC 4.1.1.25, 4.1.1.28
   H+ + L-tyrosine => CO2 + tyraminium  (cytosol)
   Genes: g.3127.peg.3991

5. L tyrosine phenol lyase deaminating pyruvate forming, EC 4.1.99.19
   H2O + L-tyrosine => Ammonium + Phenol + pyruvate  (cytosol)
   Genes: g.3127.peg.2420

6. Tyrosine Transaminase, EC 2.6.1.1, 2.6.1.5, 2.6.1.57
   2-Oxoglutarate + L-tyrosine <=> 3-(4-hydroxyphenyl)pyruvate + L-glutamate(1-)  (cytosol)
   Genes: 742766.3.peg.1023

7. prephenate dehydrogenase, EC 1.3.1.12
   NAD+ + Prephenate => 3-(4-hydroxyphenyl)pyruvate + CO2 + NADH  (cytosol)
   Genes: 742766.3.peg.2137

8. PrephenateNADP+ oxidoreductase(decarboxylating), EC 1.3.1.13
   NADP+ + Prephenate => 3-(4-hydroxyphenyl)pyruvate + CO2 + NADPH  (cytosol)
   Genes: g.3127.peg.1098

Genes: g.3127.peg.2854, g.3127.peg.3726, g.3127.peg.3991, 742766.3.peg.2137, g.3127.peg.1098, g.3127.peg.2420, 742766.3.peg.1023

Subsystem: Tyrosine metabolism